One subsystem of SRR9206212.asm1 (Gibbons-Lab/2021_microbiome_course_data), a genome-scale metabolic model of an organism or community that the file does not name: 138 reactions and 11 genes.
The model file names no subsystems; reactions are grouped by the subsystem or pathway that their identifiers have in BiGG, VMH, KEGG or MetaCyc, so a group may be only a fragment of its pathway.

- 3-Hydroxypentoyl-CoA + NADP+ => 3 Oxopentanoyl CoA + H+ + NADPH in the cytosol. 3R 3 Hydroxypentanoyl CoA reductase, encoded by k79_812_52.
- 3 Oxopentanoyl CoA + CoA => Acetyl-CoA + Propanoyl-CoA in the cytosol. 3 Oxopentanoyl CoA thiolase, encoded by k79_812_51.
- Acetyl-CoA + 8 H+ + 3 Malonyl CoA + 6 NADPH => 3 CO2 + 4 CoA + 2 H2O + 6 NADP+ + Octanoate (n-C8:0) in the cytosol. Fatty acid synthase  n C80   lumped reaction (EC 2.3.1.85), encoded by k79_342_30 or k79_61_33. MetaNetX MNXR99416.
- 3 H+ + Malonyl CoA + 2 NADPH + Octanoate (n-C8:0) => CO2 + CoA + Decanoate (n-C10:0) + H2O + 2 NADP+ in the cytosol. Fatty acid synthase  n C100 (EC 2.3.1.85), encoded by k79_342_30 or k79_61_33. MetaNetX MNXR99382.
- Decanoate (n-C10:0) + 3 H+ + Malonyl CoA + 2 NADPH => CO2 + CoA + Dodecanoate (n-C12:0) + H2O + 2 NADP+ in the cytosol. Fatty acid synthase  n C120 (EC 2.3.1.85), encoded by k79_342_30 or k79_61_33. MetaNetX MNXR99386.
- Dodecanoate (n-C12:0) + 3 H+ + Malonyl CoA + 2 NADPH => CO2 + CoA + H2O + 2 NADP+ + Tetradecanoate (n-C14:0) in the cytosol. Fatty acid synthase  n C140 (EC 2.3.1.85), encoded by k79_342_30 or k79_348_33 or k79_61_33. MetaNetX MNXR99390.
- ATP + 7 CoA + 6 FAD + 6 H2O + 6 NAD+ + Tetradecanoate (n-C14:0) => 7 Acetyl-CoA + AMP + 6 FADH2 + 6 H+ + 6 NADH + Diphosphate in the cytosol. Fatty acid oxidation (tetradecanoate), encoded by k79_764_16 and k79_764_17 and k79_812_52. MetaNetX MNXR99245.
- 3 H+ + Malonyl CoA + 2 NADPH + Tetradecanoate (n-C14:0) => CO2 + CoA + H2O + Hexadecanoate (n-C16:0) + 2 NADP+ in the cytosol. Fatty acid synthase  n C160 (EC 2.3.1.85), encoded by k79_342_30 or k79_61_33. MetaNetX MNXR99396.
- ATP + 8 CoA + 7 FAD + 7 H2O + Hexadecanoate (n-C16:0) + 7 NAD+ => 8 Acetyl-CoA + AMP + 7 FADH2 + 7 H+ + 7 NADH + Diphosphate in the cytosol. Fatty acid oxidation (n-C16:0), encoded by k79_764_16 and k79_764_17 and k79_812_52. MetaNetX MNXR99257.
- 3 H+ + Hexadecanoate (n-C16:0) + Malonyl CoA + 2 NADPH => CO2 + CoA + H2O + 2 NADP+ + Octadecanoate (n-C18:0) in the cytosol. Fatty acid synthase  n C180 (EC 2.3.1.85), encoded by k79_342_30 or k79_61_33. MetaNetX MNXR99402.
- ATP + 9 CoA + 8 FAD + 8 H2O + 8 NAD+ + Octadecanoate (n-C18:0) => 9 Acetyl-CoA + AMP + 8 FADH2 + 8 H+ + 8 NADH + Diphosphate in the cytosol. Fatty acid oxidation (octadecanoate), encoded by k79_764_16 and k79_764_17 and k79_812_52. MetaNetX MNXR99259.
- 4 H+ + Hexadecanoate (n-C16:0) + Malonyl CoA + 3 NADPH + O2 => CO2 + CoA + 3 H2O + 3 NADP+ + Octadecenoate (n-C18:1) in the cytosol. Fatty acid synthase  n C181, encoded by k79_342_30. MetaNetX MNXR99406.
- ATP + 9 CoA + 7 FAD + 8 H2O + 8 NAD+ + Octadecenoate (n-C18:1) => 9 Acetyl-CoA + AMP + 7 FADH2 + 8 H+ + 8 NADH + Diphosphate in the cytosol. FAO10, encoded by k79_764_16 and k79_764_17 and k79_812_52. MetaNetX MNXR99246.
- 4 H+ + Malonyl CoA + 3 NADPH + O2 + Tetradecanoate (n-C14:0) => CO2 + CoA + 3 H2O + Hexadecenoate (n-C16:1) + 3 NADP+ in the cytosol. Fatty acid synthase  n C161, encoded by k79_342_30. MetaNetX MNXR99400.
- ATP + 8 CoA + 6 FAD + 7 H2O + Hexadecenoate (n-C16:1) + 7 NAD+ => 8 Acetyl-CoA + AMP + 6 FADH2 + 7 H+ + 7 NADH + Diphosphate in the cytosol. FAO11, encoded by k79_764_16 and k79_764_17 and k79_812_52. MetaNetX MNXR99247.
- ATP + CoA + Dodecanoate (n-C12:0) => AMP + Dodecanoyl-CoA (n-C12:0CoA) + Diphosphate in the cytosol. Long-Chain-Fatty-Acid Coenzyme A Ligase, encoded by k79_227_2.
- FAD + Octadecenoyl-CoA (n-C18:1CoA) <=> FADH2 + Trans cis octadeca 2 9 dienoyl CoA in the cytosol. Acyl CoA dehydrogenase  acyl CoA dehydrogenase  oleicyl CoA   C181d9, no gene assigned.
- S 3 hydroxy 9Z octadecenyl CoA <=> H2O + Trans cis octadeca 2 9 dienoyl CoA in the cytosol. 3 hydroxyacyl CoA dehydratase  3 hydroxy  9Z  octadecenyl CoA, encoded by k79_1043_2 or k79_812_52.
- 3 hydroxy 11Z octadecenyl CoA <=> H2O + Trans cis octadeca 2 11 dienoyl CoA in the cytosol. 3 hydroxyacyl CoA dehydratase  3 hydroxy  11Z  octadecenyl CoA, encoded by k79_1043_2 or k79_812_52.
- FAD + Vaccenyl coenzyme A <=> FADH2 + Trans cis octadeca 2 11 dienoyl CoA in the cytosol. Acyl CoA dehydrogenase  vaccenyl CoA, no gene assigned.
- S 3 hydroxy 9Z hexadecenyl CoA <=> H2O + (E)-hexadec-2-enoyl-CoA in the cytosol. 3 hydroxyacyl CoA dehydratase  3 hydroxy  9Z  hexadecenyl CoA, encoded by k79_1043_2 or k79_812_52.
- FAD + Hexadecenoyl-CoA (n-C16:1CoA) <=> FADH2 + (E)-hexadec-2-enoyl-CoA in the cytosol. Acyl CoA dehydrogenase  cis hexadec 9 enoyl CoA, no gene assigned.
- S 3 hydroxy 7Z tetradecenyl CoA <=> H2O + Trans cis tetradeca 2 7 dienoyl CoA in the cytosol. 3 hydroxyacyl CoA dehydratase  3 hydroxy  7Z  tetradecenyl CoA, encoded by k79_1043_2 or k79_812_52.
- FAD + Tetradecenoyl-CoA (n-C14:1CoA) <=> FADH2 + Trans cis tetradeca 2 7 dienoyl CoA in the cytosol. Acyl CoA dehydrogenase  cis tetradec 7 enoyl CoA, no gene assigned.
- S 3 hydroxy 5Z dodedecenyl CoA <=> Trans cis dodedeca 2 5 dienoyl CoA + H2O in the cytosol. 3 hydroxyacyl CoA dehydratase  3 hydroxy  5Z  dodedecenyl CoA, encoded by k79_1043_2 or k79_812_52.
- Cis dodedec 5 enoyl CoA + FAD + H+ <=> Trans cis dodedeca 2 5 dienoyl CoA + FADH2 in the cytosol. Acyl CoA dehydrogenase  cis dodedec 5 enoyl CoA  C121d5, no gene assigned.
- S 3 hydroxy 7Z hexadecenyl CoA <=> H2O + Trans cis hexadeca 2 7 dienoyl CoA in the cytosol. 3 hydroxyacyl CoA dehydratase  3 hydroxy  7Z  hexadecenyl CoA, encoded by k79_1043_2 or k79_812_52.
- FAD + Cis hexadec 7 enoyl CoA <=> FADH2 + Trans cis hexadeca 2 7 dienoyl CoA in the cytosol. Acyl CoA dehydrogenase  cis hexadec 7 enoyl CoA, no gene assigned.
- 3-hydroxy-(5Z)-dodecenoyl-CoA <=> H2O + Trans cis tetradeca 2 5 dienoyl CoA in the cytosol. 3 hydroxyacyl CoA dehydratase  3 hydroxy  5Z  tetradecenyl CoA, encoded by k79_1043_2 or k79_812_52.
- FAD + Cis tetradec 5 enoyl CoATetradecenoyl CoA n C141d5CoA <=> FADH2 + Trans cis tetradeca 2 5 dienoyl CoA in the cytosol. Acyl CoA dehydrogenase  cis tetradec 5 enoyl CoA, no gene assigned.
- S 3 hydroxy 6Z octadecenyl CoA <=> H2O + Trans cis octadeca 2 6 dienoyl CoA in the cytosol. 3 hydroxyacyl CoA dehydratase  3 hydroxy  6Z  octadecenyl CoA, encoded by k79_1043_2 or k79_812_52.
- FAD + Petroselenic coenzyme A + 2 H+ <=> FADH2 + Trans cis octadeca 2 6 dienoyl CoA in the cytosol. Acyl CoA dehydrogenase  petroselenyl CoA, no gene assigned.
- S 3 hydroxy 4Z hexadecenyl CoA <=> H2O + Trans cis hexadeca 2 4 dienoyl CoA in the cytosol. 3 hydroxyacyl CoA dehydratase  3 hydroxy  4Z  hexadecenyl CoA, encoded by k79_1043_2 or k79_812_52.
- FAD + Cis hexadec 4 enoyl CoA + H+ <=> FADH2 + Trans cis hexadeca 2 4 dienoyl CoA in the cytosol. Acyl CoA dehydrogenase  cis hexadec 4 enoyl CoA, no gene assigned.
- S 3 hydroxy 9Z 12Z octadecedienyl CoA <=> H2O + Trans cis cis octadeca 2 9 12 trienoyl CoA in the cytosol. 3 hydroxyacyl CoA dehydratase  3 hydroxy  9Z 12Z  octadec dienyl CoA, encoded by k79_1043_2 or k79_812_52.
- FAD + Linoleic coenzyme A <=> FADH2 + Trans cis cis octadeca 2 9 12 trienoyl CoA + 2 H+ in the cytosol. Acyl CoA dehydrogenase  linoleic coenzyme A, no gene assigned.
- 3-hydroxy-(7Z,10Z)-hexadecadienoyl-CoA <=> H2O + Trans cis cis hexadeca 2 7 10 trienoyl CoA in the cytosol. 3 hydroxyacyl CoA dehydratase  3 hydroxy  7Z 10Z  hexadec dienyl CoA, encoded by k79_1043_2 or k79_812_52.
- FAD + Cis cis hexadec 7 10 dienoyl CoA <=> FADH2 + Trans cis cis hexadeca 2 7 10 trienoyl CoA in the cytosol. Acyl CoA dehydrogenase  cis cis hexadec 7 10 dienoyl CoA, no gene assigned.
- S 3 hydroxy 5Z 8Z tetradecedienyl CoA <=> H2O + Trans cis cis tetradec 2 5 8 trienoyl CoA in the cytosol. 3 hydroxyacyl CoA dehydratase  3 hydroxy  5Z 8Z  tetradec dienyl CoA, encoded by k79_1043_2 or k79_812_52.
- FAD + Cis cis tetradec 5 8 dienoyl CoA <=> FADH2 + Trans cis cis tetradec 2 5 8 trienoyl CoA in the cytosol. Acyl CoA dehydrogenase  cis cis tetradec 5 8 dienoyl CoA, no gene assigned.
- S 3 hydroxy 6Z dodedecenyl CoA <=> Trans cis dodedec 2 6 dienoyl CoA + H2O in the cytosol. 3 hydroxyacyl CoA dehydratase  3 hydroxy  6Z  dodedecenyl CoA, encoded by k79_1043_2 or k79_812_52.
- 3 Hydroxy 4Z decenoyl CoA <=> 2 trans 4 cis decadienoyl CoA + H2O in the cytosol. 3 hydroxyacyl CoA dehydratase  3 hydroxy  4Z  decenyl CoA, encoded by k79_1043_2 or k79_812_52.
- 2 trans 4 cis decadienoyl CoA + H+ + NADPH => Trans-Dec-2-enoyl-CoA + NADP+ in the cytosol. 2 4 dienoyl CoA reductase, no gene assigned.
- 4 cis decenoyl CoA + FAD + 2 H+ <=> 2 trans 4 cis decadienoyl CoA + FADH2 in the cytosol. Acyl CoA dehydrogenase  4 cis decenoyl CoA, no gene assigned.
- ATP + CoA + Tetradecenoate (n-C14:1) => AMP + Diphosphate + Tetradecenoyl-CoA (n-C14:1CoA) in the cytosol. Fatty acid  CoA ligase  tetradecenoate (EC 6.2.1.3), encoded by k79_227_2. MetaNetX MNXR99148.
- ATP [cytosol] + CoA [cytosol] + H+ [periplasm] + Vaccenic acid [periplasm] => AMP [cytosol] + H+ [cytosol] + Diphosphate [cytosol] + Vaccenyl coenzyme A [cytosol]. Fatty acid CoA ligase  octadecenoate transport via vectoral Co A coupling, encoded by k79_227_2 or k79_853_66.
- H2O + Vaccenyl coenzyme A => CoA + H+ + Vaccenic acid in the cytosol. Palmitoyl Coenzyme A Hydrolase, no gene assigned.
- ATP [cytosol] + CoA [cytosol] + H+ [periplasm] + Petroselaidic acid [periplasm] => AMP [cytosol] + H+ [cytosol] + Diphosphate [cytosol] + Petroselenic coenzyme A [cytosol]. Fatty acid CoA ligase  petroselenic acid transport via vectoral Co A coupling, encoded by k79_227_2 or k79_853_66.
- ATP [cytosol] + CoA [cytosol] + H+ [periplasm] + Linoleic acid (all cis C18:2) n-6 [periplasm] => AMP [cytosol] + H+ [cytosol] + Linoleic coenzyme A [cytosol] + Diphosphate [cytosol]. Fatty acid CoA ligase  linoleic acid transport via vectoral Co A coupling, encoded by k79_227_2 or k79_853_66.
- H2O + Linoleic coenzyme A => CoA + H+ + Linoleic acid (all cis C18:2) n-6 in the cytosol. Linoleoyl-CoA hydrolase (18:2(9Z,12Z)) (EC 3.1.2.2), no gene assigned. Rhea 40143, 40144; KEGG R08177; MetaNetX MNXR99136.
- ATP + CoA + Pentanoate => AMP + Diphosphate + Pentanoyl-CoA in the cytosol. Fatty acid  CoA ligase  pentanoate, encoded by k79_227_2.
- ATP + CoA + Hexanoate (n-C6:0) => AMP + Hexanoyl-CoA (n-C6:0CoA) + Diphosphate in the cytosol. Fatty acid  CoA ligase  hexanoate, encoded by k79_227_2.
- ATP [cytosol] + CoA [cytosol] + H+ [periplasm] + Heptanoate [periplasm] => AMP [cytosol] + H+ [cytosol] + Heptanoyl-COA [cytosol] + Diphosphate [cytosol]. Fatty acid  CoA ligase  heptanoate transport via vectoral Co A coupling, encoded by k79_227_2 or k79_853_66.
- FAD + Heptanoyl-COA + 2 H+ <=> FADH2 + Hep 2 enoyl CoA in the cytosol. Acyl CoA dehydrogenase  heptanoyl CoA, no gene assigned.
- H2O + Hep 2 enoyl CoA <=> 3 Hydroxyheptanoyl CoA in the cytosol. 3 hydroxyacyl CoA dehydratase  3 hydroxyheptanoyl CoA, encoded by k79_1043_2 or k79_812_52.
- 3 Hydroxyheptanoyl CoA + NAD+ => 3 oxoheptanoyl CoA + H+ + NADH in the cytosol. 3 hydroxyacyl CoA dehydrogenase   3 oxoheptaryl CoA, encoded by k79_812_52.
- 3 oxoheptanoyl CoA + CoA => Acetyl-CoA + Pentanoyl-CoA in the cytosol. Acetyl CoA C acyltransferase  3 oxoheptaryl CoA, encoded by k79_764_16 or k79_812_51.
- H2O + Heptanoyl-COA => CoA + H+ + Heptanoate in the cytosol. Fatty acid CoA thioesterase  heptanoate, no gene assigned.
- ATP + CoA + Heptanoate => AMP + Heptanoyl-COA + Diphosphate in the cytosol. Acyl-CoA synthetase (7:0), encoded by k79_227_2.
- ATP [cytosol] + CoA [cytosol] + H+ [periplasm] + Nonanoate [periplasm] => AMP [cytosol] + H+ [cytosol] + Nonanoyl CoA [cytosol] + Diphosphate [cytosol]. Fatty acid  CoA ligase  nonanoic acid transport via vectoral Co A coupling, encoded by k79_227_2 or k79_853_66.
- FAD + Nonanoyl CoA <=> FADH2 + Nona 2 enoyl CoA + 2 H+ in the cytosol. Acyl CoA dehydrogenase  nonanoyl CoA, no gene assigned.
- H2O + Nona 2 enoyl CoA <=> 3 Hydroxynonanoyl CoA in the cytosol. 3 hydroxyacyl CoA dehydratase  3 hydroxynonanoyl CoA, encoded by k79_1043_2 or k79_812_52.
- 3 Hydroxynonanoyl CoA + NAD+ => 3 Oxononanoyl CoA + H+ + NADH in the cytosol. 3 hydroxyacyl CoA dehydrogenase  3 oxononaryl CoA, encoded by k79_812_52.
- 3 Oxononanoyl CoA + CoA => Acetyl-CoA + Heptanoyl-COA in the cytosol. Acetyl CoA C acyltransferase  3 oxononaryl CoA, encoded by k79_764_16 or k79_812_51.
- H2O + Nonanoyl CoA => CoA + H+ + Nonanoate in the cytosol. Fatty acid CoA thioesterase  nonanoate, no gene assigned.
- ATP + CoA + Nonanoate => AMP + Nonanoyl CoA + Diphosphate in the cytosol. Fatty acid  CoA ligase  nonanoic acid, encoded by k79_227_2.
- ATP [cytosol] + CoA [cytosol] + H+ [periplasm] + 10 Phenyldecanoic acid [periplasm] => AMP [cytosol] + H+ [cytosol] + Phenyl Decanoyl CoA Phe C100CoA [cytosol] + Diphosphate [cytosol]. Fatty acid  CoA ligase  Phenyl decanoate transport via vectoral Co A coupling, encoded by k79_227_2 or k79_853_66.
- FAD + Phenyl Decanoyl CoA Phe C100CoA + 2 H+ <=> FADH2 + Phenyl deca 2 enoyl CoA in the cytosol. Acyl CoA dehydrogenase  Phenyldecanoyl CoA, no gene assigned.
- H2O + Phenyl deca 2 enoyl CoA <=> 3 Hydroxyphenyldecanoyl CoA in the cytosol. 3 hydroxyacyl CoA dehydratase  3 hydroxyphenyldecanoyl CoA, encoded by k79_1043_2 or k79_812_52.
- 3 Hydroxyphenyldecanoyl CoA + NAD+ => 3 Oxophenyldecanoyl CoA + H+ + NADH in the cytosol. 3 hydroxyacyl CoA dehydrogenase  3 oxophenydecanoyl CoA, encoded by k79_812_52.
- 3 Oxophenyldecanoyl CoA + CoA => Acetyl-CoA + Phenyl Octanoyl CoA Phe C80CoA in the cytosol. Acetyl CoA C acyltransferase  3 oxophenyldecanoyl CoA, encoded by k79_812_51.
- FAD + Phenyl Octanoyl CoA Phe C80CoA + 2 H+ <=> FADH2 + Phenyl octa 2 enoyl CoA in the cytosol. Acyl CoA dehydrogenase  Phenyloctanoyl CoA, no gene assigned.
- H2O + Phenyl octa 2 enoyl CoA <=> 3 Hydroxyphenyloctanoyl CoA in the cytosol. 3 hydroxyacyl CoA dehydratase  3 hydroxyphenyloctanoyl CoA, encoded by k79_1043_2 or k79_812_52.
- 3 Hydroxyphenyloctanoyl CoA + NAD+ => 3 Oxophenyloctanoyl CoA + H+ + NADH in the cytosol. 3 hydroxyacyl CoA dehydrogenase  3 oxophenyoctanoyl CoA, encoded by k79_812_52.
- 3 Oxophenyloctanoyl CoA + CoA => Acetyl-CoA + Phenyl Hexanoyl CoA Phe C160CoA in the cytosol. Acetyl CoA C acyltransferase  3 oxophenyloctanoyl CoA, encoded by k79_812_51.
- FAD + Phenyl Hexanoyl CoA Phe C160CoA + 2 H+ <=> FADH2 + Phenyl hexa 2 enoyl CoA in the cytosol. Acyl CoA dehydrogenase  Phenylhexanoyl CoA, no gene assigned.
- H2O + Phenyl hexa 2 enoyl CoA <=> 3 Hydroxyphenylhexanoyl CoA in the cytosol. 3 hydroxyacyl CoA dehydratase  3 hydroxyphenylhexanoyl CoA, encoded by k79_1043_2 or k79_812_52.
- 3 Hydroxyphenylhexanoyl CoA + NAD+ => 3 Oxophenylhexanoyl CoA + H+ + NADH in the cytosol. 3 hydroxyacyl CoA dehydrogenase  3 oxophenyhexanoyl CoA, encoded by k79_812_52.
- 3 Oxophenylhexanoyl CoA + CoA => Acetyl-CoA + 4 Phenyl butyryl CoA Phe C4CoA in the cytosol. Acetyl CoA C acyltransferase  3 oxophenylhexanoyl CoA, encoded by k79_812_51.
- FAD + 4 Phenyl butyryl CoA Phe C4CoA + 2 H+ <=> FADH2 + 4 Phenyl but 2 enoyl CoA in the cytosol. Acyl CoA dehydrogenase  Phenylbutyryl CoA, no gene assigned.
- H2O + 4 Phenyl but 2 enoyl CoA <=> 3 Hydroxyphenylbutanoyl CoA in the cytosol. 3 hydroxyacyl CoA dehydratase  3 hydroxyphenylbutyryl CoA, encoded by k79_1043_2 or k79_812_52.
- 3 Hydroxyphenylbutanoyl CoA + NAD+ => 3 Oxophenylbutanoyl CoA + H+ + NADH in the cytosol. 3 hydroxyacyl CoA dehydrogenase  3 oxophenybutyryl CoA, encoded by k79_812_52.
- 3 Oxophenylbutanoyl CoA + CoA => Acetyl-CoA + Phenylacetyl-CoA in the cytosol. Acetyl CoA C acyltransferase  3 oxophenylbutyryl CoA, encoded by k79_812_51.
- ATP [cytosol] + CoA [cytosol] + H+ [periplasm] + 5 phenylvaleric acid [periplasm] => AMP [cytosol] + H+ [cytosol] + Diphosphate [cytosol] + Phenyl Pentanoyl CoA Phe C50CoA [cytosol]. Fatty acid  CoA ligase  Phenyl pentanoate transport via vectoral Co A coupling, encoded by k79_227_2 or k79_853_66.
- FAD + Phenyl Pentanoyl CoA Phe C50CoA + 2 H+ <=> FADH2 + Phenyl pent 2 enoyl CoA in the cytosol. Acyl CoA dehydrogenase  Phenylpentanoyl CoA, no gene assigned.
- H2O + Phenyl pent 2 enoyl CoA <=> 3 Hydroxyphenylpentanoyl CoA in the cytosol. 3 hydroxyacyl CoA dehydratase  3 hydroxyphenylpentanoyl CoA, encoded by k79_1043_2 or k79_812_52.
- 3 Hydroxyphenylpentanoyl CoA + NAD+ => 3 Oxophenylpentanoyl CoA + H+ + NADH in the cytosol. 3 hydroxyacyl CoA dehydrogenase  3 oxophenypentanoyl CoA, encoded by k79_812_52.
- ATP [cytosol] + CoA [cytosol] + H+ [periplasm] + 6 Phenylhexanoic acid [periplasm] => AMP [cytosol] + H+ [cytosol] + Phenyl Hexanoyl CoA Phe C160CoA [cytosol] + Diphosphate [cytosol]. Fatty acid  CoA ligase  Phenyl hexanoate transport via vectoral Co A coupling, encoded by k79_227_2 or k79_853_66.
- ATP [cytosol] + CoA [cytosol] + H+ [periplasm] + 7 Phenylheptanoic acid [periplasm] => AMP [cytosol] + H+ [cytosol] + Phenyl Heptanoyl CoA Phe C70CoA [cytosol] + Diphosphate [cytosol]. Fatty acid  CoA ligase  Phenyl heptanoate transport via vectoral Co A coupling, encoded by k79_227_2 or k79_853_66.
- FAD + Phenyl Heptanoyl CoA Phe C70CoA + 2 H+ <=> FADH2 + Phenyl hepta 2 enoyl CoA in the cytosol. Acyl CoA dehydrogenase  Phenylheptanoyl CoA, no gene assigned.
- H2O + Phenyl hepta 2 enoyl CoA <=> 3 Hydroxyphenylheptanoyl CoA in the cytosol. 3 hydroxyacyl CoA dehydratase  3 hydroxyphenylheptanoyl CoA, encoded by k79_1043_2 or k79_812_52.
- 3 Hydroxyphenylheptanoyl CoA + NAD+ => 3 Oxophenylheptanoyl CoA + H+ + NADH in the cytosol. 3 hydroxyacyl CoA dehydrogenase  3 oxophenyheptanoyl CoA, encoded by k79_812_52.
- 3 Oxophenylheptanoyl CoA + CoA => Acetyl-CoA + Phenyl Pentanoyl CoA Phe C50CoA in the cytosol. Acetyl CoA C acyltransferase  3 oxophenylheptanoyl CoA, encoded by k79_812_51.
- ATP [cytosol] + CoA [cytosol] + H+ [periplasm] + 8 Phenyloctanoic acid [periplasm] => AMP [cytosol] + H+ [cytosol] + Phenyl Octanoyl CoA Phe C80CoA [cytosol] + Diphosphate [cytosol]. Fatty acid  CoA ligase  Phenyl octanoate transport via vectoral Co A coupling, encoded by k79_227_2 or k79_853_66.
- ATP [cytosol] + CoA [cytosol] + H+ [periplasm] + 9 Phenylnonanoic acid [periplasm] => AMP [cytosol] + H+ [cytosol] + Phenyl nonanoyl CoA Phe C90CoA [cytosol] + Diphosphate [cytosol]. Fatty acid  CoA ligase  Phenyl nonanoate transport via vectoral Co A coupling, encoded by k79_227_2 or k79_853_66.
- FAD + Phenyl nonanoyl CoA Phe C90CoA + 2 H+ <=> FADH2 + Phenyl nona 2 enoyl CoA in the cytosol. Acyl CoA dehydrogenase  Phenylnonanoyl CoA, no gene assigned.
- H2O + Phenyl nona 2 enoyl CoA <=> 3 Hydroxyphenylnonanoyl CoA in the cytosol. 3 hydroxyacyl CoA dehydratase  3 hydroxyphenylnonanoyl CoA, encoded by k79_1043_2 or k79_812_52.
- 3 Hydroxyphenylnonanoyl CoA + NAD+ => 3 Oxophenylnonanoyl CoA + H+ + NADH in the cytosol. 3 hydroxyacyl CoA dehydrogenase  3 oxophenynonanoyl CoA, encoded by k79_812_52.
- 3 Oxophenylnonanoyl CoA + CoA => Acetyl-CoA + Phenyl Heptanoyl CoA Phe C70CoA in the cytosol. Acetyl CoA C acyltransferase  3 oxophenylnonanoyl CoA, encoded by k79_812_51.
- 6 acetylthiohexanoic acid [periplasm] + ATP [cytosol] + CoA [cytosol] + H+ [periplasm] => 6 Acetylthiohexanoyl CoA [cytosol] + AMP [cytosol] + H+ [cytosol] + Diphosphate [cytosol]. Fatty acid  CoA ligase  6 acetylthiohexanoate transport via vectoral Co A coupling, encoded by k79_227_2 or k79_853_66.
- 6 Acetylthiohexanoyl CoA + FAD + 2 H+ <=> 6 acetylthiohex 2 enoyl CoA + FADH2 in the cytosol. Acyl CoA dehydrogenase  6 acetylthiohexanoyl CoA, no gene assigned.
- 6 acetylthiohex 2 enoyl CoA + H2O <=> 3 Hydroxy 6 acetylthiohexanoyl CoA in the cytosol. 3 hydroxyacyl CoA dehydratase  3 hydroxy 6 acetylthiohexanoyl CoA, encoded by k79_1043_2 or k79_812_52.
- 3 Hydroxy 6 acetylthiohexanoyl CoA + NAD+ => 3 Oxo 6 acetylthiohexanoyl CoA + H+ + NADH in the cytosol. 3 hydroxyacyl CoA dehydrogenase  3 oxo 6acetylthiohexanoyl CoA, encoded by k79_812_52.
- 3 Oxo 6 acetylthiohexanoyl CoA + CoA => 4 Acetylthiobutanoyl CoA + Acetyl-CoA in the cytosol. Acetyl CoA C acyltransferase  3 oxo 6 acetylthiohexanoyl CoA, encoded by k79_764_16 or k79_812_51.
- 4 Acetylthiobutanoyl CoA + FAD + 2 H+ <=> 4 acetylthiobut 2 enoyl CoA + FADH2 in the cytosol. Acyl CoA dehydrogenase  4 acetylthiobutanoyl CoA, no gene assigned.
- 4 acetylthiobut 2 enoyl CoA + H2O <=> 3 Hydroxy 4 acetylthiobutanyl CoA in the cytosol. 3 hydroxyacyl CoA dehydratase  3 hydroxy 4 acetylthiobutanoyl CoA, encoded by k79_1043_2 or k79_812_52.
- 3 hydroxy 11Z octadecenyl CoA + NAD+ => 3 oxo 11Z octadecenyl CoA + H+ + NADH in the cytosol. 3 hydroxyacyl CoA dehydrogenase  3 oxo  11Z  octadecenyl CoA, encoded by k79_812_52.
- 3 oxo 11Z octadecenyl CoA + CoA => Acetyl-CoA + Hexadecenoyl-CoA (n-C16:1CoA) in the cytosol. Acetyl CoA C acyltransferase  cis hexadec 9 enoyl CoA, encoded by k79_764_16 or k79_812_51.
- S 3 hydroxy 9Z hexadecenyl CoA + NAD+ => 3 oxo 9Z hexadecenyl CoA + H+ + NADH in the cytosol. 3 hydroxyacyl CoA dehydrogenase  3 oxo  9Z  hexadecenyl CoA, encoded by k79_812_52.
- 3 oxo 9Z hexadecenyl CoA + CoA => Acetyl-CoA + Tetradecenoyl-CoA (n-C14:1CoA) in the cytosol. Acetyl CoA C acyltransferase  cis tetradec 7 enoyl CoA, encoded by k79_764_16 or k79_812_51.
- S 3 hydroxy 7Z tetradecenyl CoA + NAD+ => 3 oxo 7Z tetradecenyl CoA + H+ + NADH in the cytosol. 3 hydroxyacyl CoA dehydrogenase  3 oxo  7Z  tetradecenyl CoA, encoded by k79_812_52.
- 3 oxo 7Z tetradecenyl CoA + CoA => Acetyl-CoA + Cis dodedec 5 enoyl CoA in the cytosol. Acetyl CoA C acyltransferase  cis dodedec 5 enoyl CoA  C121d5, encoded by k79_764_16 or k79_812_51.
- S 3 hydroxy 5Z dodedecenyl CoA + NAD+ => 3 oxo 5Z dodedecenyl CoA + H+ + NADH in the cytosol. 3 hydroxyacyl CoA dehydrogenase  3 oxo  5Z  dodedecenyl CoA, encoded by k79_812_52.
- 3 oxo 5Z dodedecenyl CoA + CoA => Acetyl-CoA + 1-decanoyl-CoA in the cytosol. Acetyl CoA C acyltransferase  cis dec 3 enoyl CoA  C101d3, encoded by k79_764_16 or k79_812_51.
- 1-decanoyl-CoA => Trans-Dec-2-enoyl-CoA + H+ in the cytosol. Decenyl coa cis trans isomerization  cis dec 3 enoyl CoA, encoded by k79_812_52.
- S 3 hydroxy 9Z octadecenyl CoA + NAD+ => 3 oxo 9Z octadecenyl CoA + H+ + NADH in the cytosol. 3 hydroxyacyl CoA dehydrogenase  3 oxo  9Z  octadecenyl CoA, encoded by k79_812_52.
- 3 oxo 9Z octadecenyl CoA + CoA => Acetyl-CoA + Cis hexadec 7 enoyl CoA in the cytosol. Acetyl CoA C acyltransferase  cis hexadec 7 enoyl CoA, encoded by k79_764_16 or k79_812_51.
- S 3 hydroxy 7Z hexadecenyl CoA + NAD+ => 3 oxo 7Z hexadecenyl CoA + H+ + NADH in the cytosol. 3 hydroxyacyl CoA dehydrogenase  3 oxo  7Z  hexadecenyl CoA, encoded by k79_812_52.
- 3 oxo 7Z hexadecenyl CoA + CoA => Acetyl-CoA + Cis tetradec 5 enoyl CoATetradecenoyl CoA n C141d5CoA in the cytosol. Acetyl CoA C acyltransferase  cis tetradec 5 enoyl CoA, encoded by k79_764_16 or k79_812_51.
- 3-hydroxy-(5Z)-dodecenoyl-CoA + NAD+ => 3 oxo 5Z tetradecenyl CoA + H+ + NADH in the cytosol. 3 hydroxyacyl CoA dehydrogenase  3 oxo  5Z  tetradecenyl CoA, encoded by k79_812_52.
- 3 oxo 5Z tetradecenyl CoA + CoA => Acetyl-CoA + Cis dodedec 3 enoyl CoAdodedecenoyl CoA n C121d3CoA in the cytosol. Acetyl CoA C acyltransferase  cis dodedec 3 enoyl CoA  C121d3, encoded by k79_764_16 or k79_812_51.
- Cis dodedec 3 enoyl CoAdodedecenoyl CoA n C121d3CoA => Trans-Dodec-2-enoyl-CoA in the cytosol. Dodecenyl coa cis trans isomerization  cis dodec 3 enoyl CoA, encoded by k79_812_52.
- S 3 hydroxy 6Z octadecenyl CoA + NAD+ => 3 oxo 6Z octadecenyl CoA + H+ + NADH in the cytosol. 3 hydroxyacyl CoA dehydrogenase  3 oxo  6Z  octadecenyl CoA, encoded by k79_812_52.
- 3 oxo 6Z octadecenyl CoA + CoA => Acetyl-CoA + Cis hexadec 4 enoyl CoA in the cytosol. Acetyl CoA C acyltransferase  cis hexadec 4 enoyl CoA, encoded by k79_764_16 or k79_812_51.
- S 3 hydroxy 4Z hexadecenyl CoA + NAD+ => 3 oxo 4Z hexadecenyl CoA + H+ + NADH in the cytosol. 3 hydroxyacyl CoA dehydrogenase  3 oxo  4Z  hexadecenyl CoA, encoded by k79_812_52.
- 3 oxo 4Z hexadecenyl CoA + CoA => Acetyl-CoA + Cis tetradec 2 enoyl CoATetradecenoyl CoA n C141 2Z CoA in the cytosol. Acetyl CoA C acyltransferase  cis tetradec 2 enoyl CoA, encoded by k79_764_16 or k79_812_51.
- Cis tetradec 2 enoyl CoATetradecenoyl CoA n C141 2Z CoA <=> Trans-Tetradec-2-enoyl-CoA in the cytosol. Cis trans enoyl CoA isomerase  cis tetradec 2 enoyl CoA, no gene assigned.
- S 3 hydroxy 9Z 12Z octadecedienyl CoA + NAD+ => 3 oxo 9Z 12Z octadec dienyl CoA + H+ + NADH in the cytosol. 3 hydroxyacyl CoA dehydrogenase  3 oxo  9Z 12Z  octadec dienyl CoA, encoded by k79_812_52.
- 3 oxo 9Z 12Z octadec dienyl CoA + CoA => Acetyl-CoA + Cis cis hexadec 7 10 dienoyl CoA in the cytosol. Acetyl CoA C acyltransferase  cis cis hexadec 7 10 dienoyl CoA, encoded by k79_764_16 or k79_812_51.
- 3-hydroxy-(7Z,10Z)-hexadecadienoyl-CoA + NAD+ => 3-oxo-(7Z,10Z)-hexadecadienoyl-CoA + H+ + NADH in the cytosol. 3 hydroxyacyl CoA dehydrogenase  3 oxo  7Z 10Z  hexadec dienyl CoA, encoded by k79_812_52.
- 3-oxo-(7Z,10Z)-hexadecadienoyl-CoA + CoA => Acetyl-CoA + Cis cis tetradec 5 8 dienoyl CoA in the cytosol. Acetyl CoA C acyltransferase  cis cis tetradec 5 8 dienoyl CoA, encoded by k79_764_16 or k79_812_51.
- S 3 hydroxy 5Z 8Z tetradecedienyl CoA + NAD+ => 3 oxo 5Z 8Z tetradec dienyl CoA + H+ + NADH in the cytosol. 3 hydroxyacyl CoA dehydrogenase  3 oxo  5Z 8Z  tetradec dienyl CoA, encoded by k79_812_52.
- 3 oxo 5Z 8Z tetradec dienyl CoA + CoA => Acetyl-CoA + Cis cis dodedec 3 6 dienoyl CoA in the cytosol. Acetyl CoA C acyltransferase  cis cis dodedec 3 6 dienoyl CoA, encoded by k79_764_16 or k79_812_51.
- Cis cis dodedec 3 6 dienoyl CoA => Trans cis dodedec 2 6 dienoyl CoA in the cytosol. Cis trans isomerization  cis trans isomerization  3Z 6Z dodec dienoyl CoA, encoded by k79_812_52.
- S 3 hydroxy 6Z dodedecenyl CoA + NAD+ => 3 oxo 6Z dodedecenyl CoA + H+ + NADH in the cytosol. 3 hydroxyacyl CoA dehydrogenase  3 oxo  6Z  dodedecenyl CoA, encoded by k79_812_52.
- 3 oxo 6Z dodedecenyl CoA + CoA => Acetyl-CoA + 4 cis decenoyl CoA in the cytosol. Acetyl CoA C acyltransferase  4 cis decenoyl CoA, encoded by k79_764_16 or k79_812_51.
- 3 Hydroxy 4Z decenoyl CoA + NAD+ => 3 oxo 4Z decenoyl CoA + H+ + NADH in the cytosol. 3 hydroxyacyl CoA dehydrogenase  3 oxo  4Z  decenyl CoA, encoded by k79_812_52.
- H+ + Malonyl CoA => Acetyl-CoA + CO2 in the cytosol. Malonyl-CoA Decarboxylase cytoplasmic (EC 4.1.1.9), encoded by k79_927_11. Rhea 18781, 18782; KEGG R00233; MetaNetX MNXR101412.

Genes: k79_812_52, k79_1043_2, k79_227_2, k79_853_66, k79_764_16, k79_764_17, k79_342_30, k79_61_33, k79_348_33, k79_812_51, k79_927_11

Subsystem: Fatty Acid Metabolism